SRR9220528.asm1 (Gibbons-Lab/2021_microbiome_course_data): Pyruvate metabolism
Organism: an organism or community that the file does not name
19 reactions and 27 genes.
The model file names no subsystems; reactions are grouped by the subsystem or pathway that their identifiers have in BiGG, VMH, KEGG or MetaCyc, so a group may be only a fragment of its pathway.

reaction | equation | compartment | EC | gene rule | PMID
AADb | Acetate + ATP ⇌ Acetyl-adenylate + Diphosphate | cytosol | - | k141_16_9 | -
AADa | Acetyl-adenylate + Coenzyme A ⇌ Acetyl-CoA + AMP | cytosol | - | k141_16_9 | -
Acetaldehyde dehydrogenase (acetylating) | Acetaldehyde + Coenzyme A + Nicotinamide adenine dinucleotide ⇌ Acetyl-CoA + H+ + Nicotinamide adenine dinucleotide - reduced | cytosol | 1.2.1.10 | k141_5_55 | -
Phosphotransacetylase | Acetyl-CoA + Phosphate ⇌ Acetyl phosphate + Coenzyme A | cytosol | 2.3.1.8 | k141_32_34 | -
Acetate kinase | Acetate + ATP ⇌ Acetyl phosphate + ADP | cytosol | 2.7.2.1, 2.7.2.15 | k141_60_3 | -
2-alpha-Hydroxyethylthiamine diphosphate lipoamide | Hydroxy ethyl Thiamin diphosphate + Lipoamide ⇌ S-Acetyldihydrolipoamide + Thiamine diphosphate | cytosol | - | k141_57_48 or (k141_57_47 and k141_57_48) | -
Acetyl-CoA synthetase | Acetate + ATP + Coenzyme A → Acetyl-CoA + AMP + Diphosphate | cytosol | 6.2.1.1 | k141_16_9 or k141_31_10 | -
Aldose reductase (acetol) | Acetol cytosol + H+ + Nicotinamide adenine dinucleotide phosphate - reduced → (S)-Propane-1,2-diol + Nicotinamide adenine dinucleotide phosphate | cytosol | - | k141_0_47 or k141_43_53 or k141_5_55 | -
L LACD | 2 Ferricytochrome c C42H52FeN8O6S2 + L-Lactate → 2 Ferrocytochrome c C42H53FeN8O6S2 + Pyruvate | cytosol | - | k141_3_66 | -
D-lactate dehydrogenase | D-Lactate + Nicotinamide adenine dinucleotide ⇌ H+ + Nicotinamide adenine dinucleotide - reduced + Pyruvate | cytosol | 1.1.1.28 | k141_43_13 | -
Pyruvate formate lyase | Coenzyme A + Pyruvate → Acetyl-CoA + Formate | cytosol | 2.3.1.54 | k141_43_131 or k141_43_132 or (k141_43_131 and k141_43_132) | -
Pyruvate flavodoxin oxidoreductase | Coenzyme A + Flavodoxin (oxidized) - obsolete + H+ + Pyruvate → Acetyl-CoA + CO2 + Flavodoxin (reduced) - obsolete | cytosol | 1.2.7.-, 1.2.7.1 | k141_11_3 | -
Pyruvate oxidase | H+ + O2 + Phosphate + Pyruvate → Acetyl phosphate + CO2 + Hydrogen peroxide | cytosol | - | k141_54_161 | -
Lactate racemase | L-Lactate ⇌ D-Lactate | cytosol | 5.1.2.1 | k141_13_123 | -
Sodium transport out via ABC system | ATP [cytosol] + H2O [cytosol] + Sodium [cytosol] → ADP [cytosol] + H+ [cytosol] + Sodium [extracellular space] + Phosphate [cytosol] | several | 3.6.3.15, 3.6.3.7 | k141_3_79 or (k141_3_84 and k141_3_87 and k141_3_88 and k141_3_89 and k141_3_90) | -
Alcohol dehydrogenase  reverse rxn  acetaldehyde   ethanol | Acetaldehyde + H+ + Nicotinamide adenine dinucleotide - reduced ⇌ Ethanol + Nicotinamide adenine dinucleotide | cytosol | 1.1.1.1, 1.1.1.71 | k141_32_16 or k141_5_21 | -
Alcohol dehydrogenase (ethanol) | Ethanol + Nicotinamide adenine dinucleotide ⇌ Acetaldehyde + H+ + Nicotinamide adenine dinucleotide - reduced | cytosol | 1.1.1.1, 1.1.1.71 | k141_17_45 or k141_5_55 | -
MLG | Reduced glutathione + H+ + Methylglyoxal → S-lactoyl-glutathione | cytosol | - | k141_3_92 | -
SLGH | H2O + S-lactoyl-glutathione → Reduced glutathione + 2 H+ + D-Lactate | cytosol | - | k141_26_32 | -